# Arginine biosynthesis - Enterobacter sp. R4-368
KEGG pathway enr00220
Organism: Enterobacter sp. R4-368 (Prokaryotes > Bacteria > Enterobacteria > Enterobacter)
The steps and any description are KEGG's general ones. This genome's genes are matched to them by orthology.
Class: Metabolism > Amino acid metabolism

## Ornithine biosynthesis, glutamate => ornithine (module M00028, complete in this genome)
1. L-Glutamate => N-Acetyl-L-glutamate. Acetyl-CoA + L-Glutamate <=> CoA + N-Acetyl-L-glutamate (R00259, EC 2.3.1.1). Catalysed by amino-acid N-acetyltransferase: H650_10300.
2. N-Acetyl-L-glutamate => N-Acetyl-L-glutamate 5-phosphate. ATP + N-Acetyl-L-glutamate <=> ADP + N-Acetyl-L-glutamate 5-phosphate (R02649, EC 2.7.2.8). Catalysed by acetylglutamate kinase: H650_15860.
3. N-Acetyl-L-glutamate 5-phosphate => N-Acetyl-L-glutamate 5-semialdehyde. N-Acetyl-L-glutamate 5-semialdehyde + Orthophosphate + NADP+ <=> N-Acetyl-L-glutamate 5-phosphate + NADPH + H+ (R03443, EC 1.2.1.38). Catalysed by N-acetyl-gamma-glutamyl-phosphate reductase: H650_15855.
4. N-Acetyl-L-glutamate 5-semialdehyde => N-Acetylornithine. N-Acetylornithine + 2-Oxoglutarate <=> N-Acetyl-L-glutamate 5-semialdehyde + L-Glutamate (R02283, EC 2.6.1.11). Catalysed by acetylornithine/N-succinyldiaminopimelate aminotransferase: argD (H650_13265).
5. N-Acetylornithine => L-Ornithine. N-Acetylornithine + H2O <=> Acetate + L-Ornithine (R00669, EC 3.5.1.16). Catalysed by acetylornithine deacetylase: H650_15850.

## Arginine biosynthesis, ornithine => arginine (module M00844, complete in this genome)
1. Carbamoyl phosphate + L-Ornithine => L-Citrulline. Carbamoyl phosphate + L-Ornithine <=> Orthophosphate + L-Citrulline (R01398, EC 2.1.3.3). Catalysed by ornithine carbamoyltransferase: H650_17980, H650_18000.
2. L-Citrulline + L-Aspartate => N-(L-Arginino)succinate. ATP + L-Citrulline + L-Aspartate <=> AMP + Diphosphate + N-(L-Arginino)succinate (R01954, EC 6.3.4.5). Catalysed by argininosuccinate synthase: H650_12345.
3. N-(L-Arginino)succinate => L-Arginine + Fumarate. N-(L-Arginino)succinate <=> Fumarate + L-Arginine (R01086, EC 4.3.2.1). Catalysed by argininosuccinate lyase: H650_15865.

## Ornithine-ammonia cycle (module M00978, partly present)
1. Ammonia => L-Glutamine. ATP + L-Glutamate + Ammonia <=> ADP + Orthophosphate + L-Glutamine (R00253, EC 6.3.1.2). Catalysed by glutamine synthetase: glnA (H650_15360).
2. L-Glutamine => Carbamoyl phosphate. 2 ATP + L-Glutamine + HCO3- + H2O <=> 2 ADP + Orthophosphate + L-Glutamate + Carbamoyl phosphate (R00575, EC 6.3.5.5). Catalysed by carbamoyl-phosphate synthase large subunit: carB (H650_19060); carbamoyl-phosphate synthase small subunit: H650_19055.
3. Carbamoyl phosphate => L-Citrulline. Reaction R01398 (H650_17980, H650_18000), as in step 1 of module M00844.
4. L-Citrulline => N-(L-Arginino)succinate. Reaction R01954 (H650_12345), as in step 2 of module M00844.
5. N-(L-Arginino)succinate => L-Arginine. Reaction R01086 (H650_15865), as in step 3 of module M00844.
6. L-Arginine => CO2 + Ammonia. Reaction R13308. No gene is listed for this step.

## Further reactions
  N-Acetyl-L-citrulline => L-Citrulline. N-Acetyl-L-citrulline + H2O <=> Acetate + L-Citrulline (R09107, EC 3.5.1.16). Catalysed by acetylornithine deacetylase: H650_15850.
  Ammonia <=> Carbamoyl phosphate. ATP + Ammonia + HCO3- <=> ADP + Carbamoyl phosphate + H2O (R00150, EC 2.7.2.2). Catalysed by carbamate kinase: H650_17985.
  L-Glutamate <=> Ammonia. L-Glutamate + NADP+ + H2O <=> 2-Oxoglutarate + Ammonia + NADPH + H+ (R00248, EC 1.4.1.4). Catalysed by glutamate dehydrogenase (NADP+): H650_04445.
  L-Arginine <=> L-Citrulline. L-Arginine + H2O <=> L-Citrulline + Ammonia (R00552, EC 3.5.3.6). Catalysed by arginine deiminase: H650_17990.
  L-Glutamine => Ammonia. L-Glutamine + H2O <=> L-Glutamate + Ammonia (R00256, EC 3.5.1.2, 6.3.5.5). Catalysed by glutaminase: H650_03370; carbamoyl-phosphate synthase large subunit: carB; carbamoyl-phosphate synthase small subunit: H650_19055.
  2-Oxoglutarate => L-Glutamate. L-Alanine + 2-Oxoglutarate <=> Pyruvate + L-Glutamate (R00258, EC 2.6.1.2). Catalysed by alanine-synthesizing transaminase: H650_07325.
  2-Oxoglutarate => L-Glutamate. L-Aspartate + 2-Oxoglutarate <=> Oxaloacetate + L-Glutamate (R00355, EC 2.6.1.1). Catalysed by aspartate aminotransferase: H650_23465.

## Modules complete in this genome
  Ornithine biosynthesis, glutamate => ornithine (M00028)
  Arginine biosynthesis, ornithine => arginine (M00844)
